One subsystem of Gut microbiome atlas model msp_0359, a genome-scale metabolic model of Mitsuokella jalaludinii (metagenomic species pangenome msp_0359): 9 reactions.
The model file names no subsystems; reactions are grouped by the subsystem or pathway that their identifiers have in BiGG, VMH, KEGG or MetaCyc, so a group may be only a fragment of its pathway.

reaction | equation | compartment | EC | gene rule | PMID
L-Tyrosine:2-oxoglutarate aminotransferase | 2-Oxoglutarate + L-Tyrosine ⇌ L-Glutamate + p-hydroxyphenylpyruvate | cytosol | 2.6.1.1, 2.6.1.1, 2.6.1.9, 2.6.1.5, 2.6.1.57, 2.6.1.9 | - | -
rxn03397 | S-Adenosyl-L-methionine + 2-Octaprenyl-6-methoxy-1,4-benzoquinone → S-Adenosyl-homocysteine + H+ + 2-Octaprenyl-3-methyl-6-methoxy-1,4-benzoquinone | cytosol | 2.1.1.- | - | -
Hydroxybenzoate octaprenyltransferase | 4-Hydroxybenzoate + Farnesylfarnesylgeraniol → PPi + 3-Octaprenyl-4-hydroxybenzoate | cytosol | 2.5.1.- | - | -
Octaprenyl-hydroxybenzoate decarboxylase | H+ + 3-Octaprenyl-4-hydroxybenzoate → CO2 + 2-Octaprenylphenol | cytosol | 4.1.1.- | - | -
rxn04674 | S-Adenosyl-L-methionine + Demethylphylloquinone → S-Adenosyl-homocysteine + H+ + Vitamin K1 | cytosol | 2.1.1.- | - | -
s-adenosylmethione:2-demethylmenaquinol methyltransferase | S-Adenosyl-L-methionine + H+ + 2dmmq7 → S-Adenosyl-homocysteine + mql7 | cytosol | 2.1.1.- | - | -
rxn07332 | S-Adenosyl-L-methionine + 2-Methyl-6-phytylquinol → S-Adenosyl-homocysteine + H+ + 2,3-Dimethyl-5-phytylquinol | cytosol | 2.1.1.-, 2.1.1.295 | - | -
rxn11642 | CO2 + 2-Polyprenylphenol ⇌ H+ + 4-Hydroxy-3-polyprenylbenzoate | cytosol | 4.1.1.- | - | -
2-succinyl-6-hydroxy-2,4-cyclohexadiene-1-carboxylate synthase | 2-Succinyl-5-enolpyruvyl-6-hydroxy-3-cyclohexene-1-carboxylate → Pyruvate + SHCHC | cytosol | 4.2.99.20 | - | -

Subsystem: Ubiquinone and other terpenoid-quinone biosynthesis